Cardiolipin Biosynthesis CL(18:2(9Z,12Z)/20:4(5Z,8Z,11Z,14Z)/16:0/18:0) (PW341227)

Organism: Mus musculus
Category: Metabolic
Propagated by homology from PW251670

Description:
Cardiolipin (CL) is an important component of the inner mitochondrial membrane where it constitutes about 20% of the total lipid composition. It is essential for the optimal function of numerous enzymes that are involved in mitochondrial energy metabolism (Wikipedia). Cardiolipin biosynthesis occurs mainly in the mitochondria, but there also exists an alternative synthesis route for CDP-diacylglycerol that takes place in the endoplasmic reticulum. This second route may supplement this pathway. All membrane-localized enzymes are coloured dark green in the image. First, dihydroxyacetone phosphate (or glycerone phosphate) from glycolysis is used by the cytosolic enzyme glycerol-3-phosphate dehydrogenase [NAD(+)] to synthesize sn-glycerol 3-phosphate. Second, the mitochondrial outer membrane enzyme glycerol-3-phosphate acyltransferase esterifies an acyl-group to the sn-1 position of sn-glycerol 3-phosphate to form 1-acyl-sn-glycerol 3-phosphate (lysophosphatidic acid or LPA). Third, the enzyme 1-acyl-sn-glycerol-3-phosphate acyltransferase converts LPA into phosphatidic acid (PA or 1,2-diacyl-sn-glycerol 3-phosphate) by esterifying an acyl-group to the sn-2 position of the glycerol backbone. PA is then transferred to the inner mitochondrial membrane to continue cardiolipin synthesis. Fourth, magnesium-dependent phosphatidate cytidylyltransferase catalyzes the conversion of PA into CDP-diacylglycerol. Fifth, CDP-diacylglycerol--glycerol-3-phosphate 3-phosphatidyltransferase synthesizes phosphatidylglycerophosphate (PGP). Sixth, phosphatidylglycerophosphatase and protein-tyrosine phosphatase dephosphorylates PGP to form phosphatidylglycerol (PG). Last, cardiolipin synthase catalyzes the synthesis of cardiolipin by transferring a phosphatidyl group from a second CDP-diacylglycerol to PG. It requires a divalent metal cation cofactor.

Reactions among these elements:
1. Dihydroxyacetone phosphate + NADH => Glycerol 3-phosphate + NAD; catalysed by Glycerol-3-phosphate dehydrogenase [NAD(+)], cytoplasmic (Gpd1)
2. Linoleoyl-CoA + Glycerol 3-phosphate => Coenzyme A + LysoPA(18:2(9Z,12Z)/0:0); catalysed by Glycerol-3-phosphate acyltransferase (Gpam), glycerol-3-phosphate acyltransferase
3. LysoPA(18:2(9Z,12Z)/0:0) + Arachidonyl-CoA => PA(18:2(9Z,12Z)/20:4(5Z,8Z,11Z,14Z)) + Coenzyme A; catalysed by 1-Acyl-sn-glycerol-3-phosphate acyltransferase epsilon (Agpat5)
4. Cytidine triphosphate + PA(18:2(9Z,12Z)/20:4(5Z,8Z,11Z,14Z)) => Pyrophosphate + CDP-DG(18:2(9Z,12Z)/20:4(5Z,8Z,11Z,14Z)); catalysed by Phosphatidate cytidylyltransferase 2 (Cds2)
5. CDP-DG(18:2(9Z,12Z)/20:4(5Z,8Z,11Z,14Z)) + Glycerol 3-phosphate => PGP(18:2(9Z,12Z)/20:4(5Z,8Z,11Z,14Z)) + Cytidine monophosphate; catalysed by CDP-diacylglycerol--glycerol-3-phosphate 3-phosphatidyltransferase, mitochondrial (Pgs1)

Proteins:
Glycerol-3-phosphate dehydrogenase [NAD(+)], cytoplasmic (Gpd1, P13707); Glycerol-3-phosphate dehydrogenase [NAD(+)], cytoplasmic (Gpd1, Q5DTS5); 1-Acyl-sn-glycerol-3-phosphate acyltransferase epsilon (Agpat5, Q9D1E8); 1-acyl-sn-glycerol-3-phosphate acyltransferase epsilon (Agpat5, Q8CGN6); Phosphatidate cytidylyltransferase 2 (Cds2, Q99L43); Phosphatidate cytidylyltransferase 2 (Cds2, Q6NSU1); CDP-diacylglycerol--glycerol-3-phosphate 3-phosphatidyltransferase, mitochondrial (Pgs1, Q8BHF7); CDP-diacylglycerol--glycerol-3-phosphate 3-phosphatidyltransferase, mitochondrial (Pgs1, Q8R4R7); Phosphatidylglycerophosphatase and protein-tyrosine phosphatase 1 (Ptpmt1, Q66GT5); Phosphatidylglycerophosphatase and protein-tyrosine phosphatase 1 (Ptpmt1, Q9D622); Glycerol-3-phosphate acyltransferase; Cardiolipin synthase

Genes in the diagram:
Gpam, Crls1

Metabolites:
Arachidonyl-CoA; CDP-DG(16:0/18:0); CDP-DG(18:2(9Z,12Z)/20:4(5Z,8Z,11Z,14Z)); Coenzyme A; Cytidine monophosphate; Cytidine triphosphate; Dihydroxyacetone phosphate; Glycerol 3-phosphate; Hydrogen Ion; Linoleoyl-CoA; LysoPA(18:2(9Z,12Z)/0:0); NAD; NADH; PA(18:2(9Z,12Z)/20:4(5Z,8Z,11Z,14Z)); PG(16:0/16:0); PGP(18:2(9Z,12Z)/20:4(5Z,8Z,11Z,14Z)); Phosphate; Pyrophosphate; Water